The Consensus Genome-Scale Metabolic Model of Yeast (hongzhonglu/digital_cell_course): Butanoate metabolism
Organism: Saccharomyces cerevisiae S288C
4 reactions and 5 genes.

1. (R,R)-butanediol dehydrogenase (r_0003), EC 1.1.1.4
   (R,R)-2,3-butanediol + NAD ⇌ (R)-acetoin + H+ + NADH  (cytoplasm)
   Genes: BDH1
   KEGG R02946; MetaNetX MNXR107844

2. acetaldehyde condensation (r_0095), EC 4.1.1.-, 4.1.1.1, 4.1.1.43, 4.1.1.74
   2 acetaldehyde → (R)-acetoin  (cytoplasm)
   Genes: PDC6 or PDC1 or PDC5
   Evidence: PMID 12902239
   MetaNetX MNXR95211

3. Acetoacetate:CoA ligase (AMP-forming) (r_4396), EC 6.2.1.16
   ATP + CoA + acetoacetate → acetoacetyl-CoA + AMP + diphosphate  (cytoplasm)
   KEGG R01357; MetaNetX MNXR95136
   Note: added after the Biolog update (PR #149); rhea:16117;acetoacetate_C Source

4. meso-2,3-butanediol dehydrogenase (r_4763), EC 1.1.1.-
   NAD + meso-2,3-butanediol ⇌ H+ + NADH + acetoin  (cytoplasm)
   Genes: BDH2 or BDH1
   KEGG R10504; MetaNetX MNXR195390
   Note: New rxns from databases curation (PR #304)

Genes: BDH1, PDC6, PDC1, PDC5, BDH2